bin_101 (msysbio/microbetag): Oxidative Phosphorylation
Organism: an organism or community that the file does not name
12 reactions and 7 genes.
The model file names no subsystems; reactions are grouped by the subsystem or pathway that their identifiers have in BiGG, VMH, KEGG or MetaCyc, so a group may be only a fragment of its pathway.

1. Calcium transport via ABC system, EC 3.6.3.8
   ATP [cytosol] + Calcium [extracellular space] + H2O [cytosol] => ADP [cytosol] + Calcium [cytosol] + H+ [cytosol] + Phosphate [cytosol]
   Genes: c_000000031733_12117_14792__
   Rhea 18105, 18106; MetaNetX MNXR96434

2. Cytochrome oxidase bo3 (ubiquinol-8: 4 protons) (periplasm)
   4 H+ [cytosol] + 0.5 O2 [cytosol] + Ubiquinol-8 [cytosol] => H2O [cytosol] + 4 H+ [periplasm] + Ubiquinone-8 [cytosol]
   MetaNetX MNXR97036

3. Glucose dehydrogenase (ubiquinone-8 as acceptor) (periplasm)
   D-Glucose [periplasm] + H2O [periplasm] + Ubiquinone-8 [cytosol] => D-Gluconate [periplasm] + H+ [periplasm] + Ubiquinol-8 [cytosol]
   Genes: c_000000053015_8803_9843__
   MetaNetX MNXR100177

4. Hydrogenase (ubiquinone-8: 2 protons) (periplasm)
   Hydrogen [cytosol] + 2 H+ [cytosol] + Ubiquinone-8 [cytosol] => 2 H+ [periplasm] + Ubiquinol-8 [cytosol]
   Genes: c_000000001749_40929_42212__
   Rhea 29059, 29060; MetaNetX MNXR100753

5. Succinate dehydrogenase (irreversible)
   Ubiquinone-8 + Succinate => Fumarate + Ubiquinol-8  (cytosol)
   Genes: c_000000002415_34981_36663__
   Rhea 29187, 29188; MetaNetX MNXR99641

6. Tetrathionate Dehydrogenase ubiquinone 8  periplasm
   Ubiquinol-8 [cytosol] + Tetrathionate [periplasm] => 2 H+ [periplasm] + Ubiquinone-8 [cytosol] + 2 Thiosulfate [periplasm]
   MetaNetX MNXR104781

7. Thiosulfate Dehydrogenase menaquinone 8  periplasm
   2 H+ [periplasm] + Menaquinol 8 [cytosol] + Thiosulfate [periplasm] => Hydrogen sulfide [periplasm] + 2 H+ [cytosol] + Menaquinone 8 [cytosol] + Sulfite [periplasm]
   Genes: c_000000034260_4482_5219__
   MetaNetX MNXR104960

8. NADPH Quinone Reductase (Menaquinone-8)
   H+ + Menaquinone 8 + NADPH => Menaquinol 8 + NADP+  (cytosol)
   Genes: c_000000315891_308_3289__
   Rhea 29115, 29116; MetaNetX MNXR101892

9. Thiosulfate Dehydrogenase Demethylmenaquinol 8  periplasm
   2-Demethylmenaquinol 8 [cytosol] + 2 H+ [periplasm] + Thiosulfate [periplasm] => 2-Demethylmenaquinone 8 [cytosol] + Hydrogen sulfide [periplasm] + 2 H+ [cytosol] + Sulfite [periplasm]
   Genes: c_000000034260_4482_5219__
   MetaNetX MNXR104961

10. NADH dehydrogenase (demethylmenaquinone-8 & 3 protons) (periplasm), EC 1.6.5.3
   2-Demethylmenaquinone 8 [cytosol] + 4 H+ [cytosol] + NADH [cytosol] => 2-Demethylmenaquinol 8 [cytosol] + 3 H+ [periplasm] + NAD+ [cytosol]
   MetaNetX MNXR101866

11. Thiosulfate Dehydrogenase ubiquinone 8  periplasm
   2 H+ [periplasm] + Ubiquinol-8 [cytosol] + Thiosulfate [periplasm] => Hydrogen sulfide [periplasm] + 2 H+ [cytosol] + Ubiquinone-8 [cytosol] + Sulfite [periplasm]
   Genes: c_000000034260_4482_5219__
   MetaNetX MNXR104962

12. Thioredoxin reductase (NADPH), EC 1.6.4.5, 1.8.1.9
   H+ + NADPH + Oxidized thioredoxin => NADP+ + Reduced thioredoxin  (cytosol)
   Genes: c_000000005852_44150_45073__
   KEGG R02016; MetaNetX MNXR104766